C_acetobutylicum (DriesClose/Validation-PaRMMoSaHN): sucrose biosynthesis II
Organism: an organism or community that the file does not name
20 reactions and 7 genes.

1. D-Ribose 1,5-phosphomutase (rxn00778_c0), EC 5.4.2.7, 2.7.5.6
   Ribose 1-phosphate ⇌ ribose-5-phosphate  (cytosol)
   Genes: BCPNCO_10615 or BCPNCO_11940
   MetaNetX MNXR106810

2. ATP:beta-D-glucose 6-phosphotransferase (rxn01169_c0), EC 2.7.1.1, 2.7.1.2
   beta-D-Glucose + ATP → H+ + ADP + beta-D-Glucose 6-phosphate  (cytosol)
   Genes: BCPNCO_13295
   KEGG R01600; MetaNetX MNXR107081

3. alpha-D-Glucose 6-phosphate ketol-isomerase (rxn01977_c0), EC 5.3.1.9
   D-glucose-6-phosphate ⇌ beta-D-Glucose 6-phosphate  (cytosol)
   Genes: BCPNCO_13750

4. beta-D-Glucose 6-phosphate ketol-isomerase (rxn02380_c0), EC 5.3.1.9
   beta-D-Glucose 6-phosphate ⇌ D-fructose-6-phosphate  (cytosol)
   Genes: BCPNCO_13750

5. D-glucose-6-phosphate aldose-ketose-isomerase (rxn00558_c0), EC 5.3.1.9
   D-glucose-6-phosphate ⇌ D-fructose-6-phosphate  (cytosol)
   Genes: BCPNCO_13750
   KEGG R00771; MetaNetX MNXR106678

6. alpha-D-glucose 1,6-phosphomutase (rxn12204_c0), EC 5.4.2.2, 2.7.5.1
   Glucose-1-phosphate ⇌ beta-D-Glucose 6-phosphate  (cytosol)
   Genes: BCPNCO_11940

7. alpha-D-Hexose 1-phosphate 1,6-phosphomutase (rxn02379_c0), EC 5.4.2.2, 2.7.5.1
   alpha-D-Hexose 1-phosphate ⇌ alpha-D-Hexose 6-phosphate  (cytosol)
   Genes: BCPNCO_11940
   KEGG R03319; MetaNetX MNXR108091

8. 1,4-alpha-D-Glucan:orthophosphate alpha-D-glucosyltransferase (rxn06096_c0), EC 2.4.1.1
   Phosphate + Starch → Glucose-1-phosphate + Amylose  (cytosol)
   Genes: BCPNCO_08605

9. UTP:alpha-D-glucose-1-phosphate uridylyltransferase (rxn00213_c0), EC 2.7.7.64, 2.7.7.9
   UTP + Glucose-1-phosphate ⇌ PPi + UDP-glucose  (cytosol)
   Genes: BCPNCO_11530 or BCPNCO_11930
   MetaNetX MNXR100022

10. alpha-D-Glucose 1-phosphate 1,6-phosphomutase (rxn00704_c0), EC 5.4.2.2, 2.7.5.1
   Glucose-1-phosphate ⇌ D-glucose-6-phosphate  (cytosol)
   Genes: BCPNCO_11940
   KEGG R08639; MetaNetX MNXR102548

11. glycogen phosphorylase (rxn10363_c0), EC 2.4.1.1
   Phosphate + branching glycogen ⇌ Glucose-1-phosphate + glycogen(n-1)branch  (cytosol)
   Genes: BCPNCO_08605

12. Amylomaltase (maltotriose) (rxn08126_c0), EC 2.4.1.25, 2.4.1.3
   Maltose + Amylotriose ⇌ D-Glucose + Maltotetraose  (cytosol)
   MetaNetX MNXR95800

13. ATP:D-glucose 6-phosphotransferase (rxn00216_c0), EC 2.7.1.1, 2.7.1.2
   D-Glucose + ATP → H+ + ADP + D-glucose-6-phosphate  (cytosol)
   Genes: BCPNCO_13295
   KEGG R00299; MetaNetX MNXR100612

14. Amylomaltase (maltotetraose) (rxn08127_c0), EC 2.4.1.25, 2.4.1.3
   Maltose + Maltotetraose ⇌ D-Glucose + Maltopentaose  (cytosol)
   MetaNetX MNXR95801

15. Amylomaltase (maltopentaose) (rxn08128_c0), EC 2.4.1.25, 2.4.1.3
   Maltose + Maltopentaose ⇌ D-Glucose + Maltohexaose  (cytosol)
   MetaNetX MNXR95802

16. Amylomaltase (maltohexaose) (rxn08129_c0), EC 2.4.1.25, 2.4.1.3
   Maltose + Maltohexaose ⇌ D-Glucose + Maltoheptaose  (cytosol)
   MetaNetX MNXR95803

17. D-Ribose 1,5-phosphomutase (rxn15115_c0), EC 5.4.2.7, 2.7.5.6
   Ribose 1-phosphate ⇌ alpha-D-Ribose 5-phosphate  (cytosol)
   Genes: BCPNCO_10615 or BCPNCO_11940

18. ATP:alpha-D-glucose 6-phosphotransferase (rxn15249_c0), EC 2.7.1.1, 2.7.1.2
   ATP + ALPHA-D-GLUCOSE → H+ + ADP + 6-O-phosphonato-alpha-D-glucopyranose  (cytosol)
   Genes: BCPNCO_13295

19. alpha-D-Glucose 6-phosphate ketol-isomerase (rxn15364_c0), EC 5.3.1.9
   6-O-phosphonato-alpha-D-glucopyranose ⇌ 6-O-phosphonato-beta-D-fructofuranose  (cytosol)
   Genes: BCPNCO_13750

20. R06185 (rxn15594_c0), EC 2.4.1.1
   Phosphate + Dextrin → Glucose-1-phosphate + Amylose  (cytosol)
   Genes: BCPNCO_08605